24_shewanella_putrefaciens_gca_900457045 (hariszaf/metabolic_toy_model): Lipopolysaccharide biosynthesis
Organism: an organism or community that the file does not name
17 reactions and 18 genes.
The model file names no subsystems; reactions are grouped by the subsystem or pathway that their identifiers have in BiGG, VMH, KEGG or MetaCyc, so a group may be only a fragment of its pathway.

- H2O + Phosphoenolpyruvate + D-Arabinose5-phosphate -> Phosphate + 3-Deoxy-D-manno-octulosonate8-phosphate in the cytosol. phosphoenolpyruvate:D-arabinose-5-phosphate C-(1-carboxyvinyl)transferase (phosphate-hydrolysing, 2-carboxy-2-oxoethyl-forming) (EC 2.5.1.55, 4.1.2.16), encoded by ENSB:p2IJ-I-39i65Hnb.
- H2O + 3-Deoxy-D-manno-octulosonate8-phosphate -> Phosphate + KDO in the cytosol. 3-Deoxy-D-manno-octulosonate-8-phosphate 8-phosphohydrolase (EC 3.1.3.45), encoded by ENSB:TpYJ_GsfPKyhAW7.
- CTP + KDO -> PPi + H+ + CMP-KDO in the cytosol. CTP:3-deoxy-D-manno-octulosonate cytidylyltransferase (EC 2.7.7.38), encoded by ENSB:rRI91LwAHdFDetj.
- CMP-KDO + KDO-lipid IV(A) <-> CMP + H+ + kdo2-lipid iva in the cytosol. CMP-3-deoxy-D-manno-oct-2-ulosonate:(KDO)-lipid IVA 3-deoxy-D-manno-oct-2-ulosonate transferase (EC 2.4.99.13), encoded by ENSB:OtymhLz90IS_h5F.
- kdo2-lipid iva + Dodecanoyl-ACP -> Lauroyl-KDO2-lipid IV(A) + ACP in the cytosol. Endotoxin Synthesis (lauroyl transferase) (EC 2.3.1.-, 2.3.1.241), encoded by ENSB:24G25dEu7HixEHY.
- Lauroyl-KDO2-lipid IV(A) + Myristoyl-ACP -> kdo2-lipid a + ACP in the cytosol. Endotoxin Synthesis (myristoyl transferase) (EC 2.3.1.-), encoded by ENSB:Txz5c-Uj1JILzr3.
- CMP-KDO + Lipid IV(A) <-> CMP + H+ + KDO-lipid IV(A) in the cytosol. CMP-3-deoxy-D-manno-oct-2-ulosonate:lipid IVA 3-deoxy-D-manno-oct-2-ulosonate transferase (EC 2.4.99.12), encoded by ENSB:OtymhLz90IS_h5F.
- ATP + KDO-lipid IV(A) -> ADP + H+ + 4-O-Phospho-alpha-Kdo-(2->6)-lipid IVA in the cytosol. ATP:(KDO)-lipid IVA 3-deoxy-alpha-D-manno-oct-2-ulopyranose 4-phosphotransferase (EC 2.7.1.166), encoded by ENSB:ON1fCmvO-2_n0r4.
- ATP + D-Glycero-D-manno-heptose7-phosphate -> ADP + H+ + D-Glycero-D-manno-heptose1-7-bisphosphate in the cytosol. ATP:D-glycero-beta-D-manno-heptose 7-phosphate 1-phosphotransferase (EC 2.7.1.167), encoded by ENSB:EUY3LYc_3NLhaYk or ENSB:EUY3LYc_3NLhaYk.
- H2O + D-Glycero-D-manno-heptose1-7-bisphosphate -> Phosphate + D-Glycero-D-manno-heptose1-phosphate in the cytosol. D-glycero-beta-D-manno-heptose 1,7-bisphosphate 7-phosphohydrolase (EC 3.1.3.82), encoded by ENSB:vEXSS7CXHooDoVP.
- ATP + D-Glycero-D-manno-heptose1-phosphate -> PPi + ADP-D-glycero-D-manno-heptose in the cytosol. ATP:D-glycero-beta-D-manno-heptose 1-phosphate adenylyltransferase (EC 2.7.7.70), encoded by ENSB:EUY3LYc_3NLhaYk or ENSB:EUY3LYc_3NLhaYk.
- UDP-N-acetylglucosamine + H+ + HMA -> UDP-3-O-(beta-hydroxymyristoyl)-N-acetylglucosamine + ACP in the cytosol. (R)-3-Hydroxytetradecanoly-[acyl-carrier-protein]:UDP-N-acetyl-glucosamine 3-O-(3-hydroxytetradecanoyl)transferase (EC 2.3.1.129), encoded by ENSB:03Xt3ntmKodgIDD or ENSB:_22YkliizZmrhqy or ENSB:-83gFPpWx6sOT3l or ENSB:ukHnMHatGLKZDWE.
- H2O + UDP-3-O-(beta-hydroxymyristoyl)-N-acetylglucosamine <-> Acetate + UDP-3-O-(beta-hydroxymyristoyl)-D-glucosamine in the cytosol. UDP-3-O-[(3R)-3-hydroxymyristoyl]-N-acetylglucosamine amidohydrolase (EC 3.5.1.108), encoded by ENSB:FlmHqojPlOzQIQB.
- UDP-3-O-(beta-hydroxymyristoyl)-D-glucosamine + HMA -> UDP-2,3-bis(3-hydroxytetradecanoyl)glucosamine + ACP in the cytosol. (3R)-3-hydroxymyristoyl-[acyl-carrier protein]:UDP-3-O-[(3R)-3-hydroxymyristoyl]-alpha-D-glucosamine N-acetyltransferase (EC 2.3.1.191), encoded by ENSB:vujL3NOL3LJEYuq.
- UDP-2,3-bis(3-hydroxytetradecanoyl)glucosamine + Lipid X <-> UDP + Lipid A disaccharide in the cytosol. UDP-2,3-bis(3-hydroxytetradecanoyl)glucosamine:2,3-bis-(3-hydroxytetradecanoyl)-alpha-D-glucosaminyl-1-phosphate 2,3-bis(3-hydroxytetradecanoyl)-glucosaminyltransferase (EC 2.4.1.182), encoded by ENSB:uiwem42d9yhfknZ.
- ATP + Lipid A disaccharide -> ADP + H+ + Lipid IV(A) in the cytosol. ATP:2,3,2',3'-tetrakis(3-hydroxytetradecanoyl)-D-glucosaminyl-beta-D-1,6-glucosaminyl-alpha-phosphate 4-O'-phosphotransferase (EC 2.7.1.130), encoded by ENSB:pGxYtj4OYRLgJZq.
- H2O + UDP-2,3-bis(3-hydroxytetradecanoyl)glucosamine -> 2 H+ + UMP + Lipid X in the cytosol. UDP-2,3-bis[(3R)-3-hydroxymyristoyl]-alpha-D-glucosamine 2,3-bis[(3R)-3-hydroxymyristoyl]-beta-D-glucosaminyl 1-phosphate phosphohydrolase (EC 3.6.1.54), encoded by ENSB:vu7k_TDrC9nam7Y.